Pathway: Streptomycin biosynthesis - Micromonospora sp. FIMYZ51
KEGG pathway micf00521
Organism: Micromonospora sp. FIMYZ51 (Prokaryotes > Bacteria > Actinomycetota > Micromonospora)
Genes are placed on KEGG's reference pathway by orthology. The organism may not use every step.
Only part of this genome's gene assignments is listed here.
Class: Metabolism > Biosynthesis of other secondary metabolites

Streptomycin is an aminocyclitol-aminoglycoside antibiotic produced by Streptomyces griseus. Streptomycin consists of aminocyclitol (streptidine), 6-deoxyhexose (streptose), and N-methyl-L-glucosamine moieties, which are formed by independent biosynthetic pathways. All of the moieties are derived from D-glucose. The streptidine moiety is synthesized via myo-inositol, which is then oxidized at C-1 and transaminated to give scyllo-inosamine. After phosphorylation, the compound is transamidinated by arginine. The same procedure is repeated at the C-3 position. The streptose moiety is made from D-glucose via a dTDP-glucose pathway. The exact biosynthetic route for the N-methyl-L-glucosamine moiety is unknown, though the biosynthetic gene cluster have been proposed.

## dTDP-L-Rha biosynthesis, Glc-1P => dTDP-L-Rha (module M00793, complete in this genome)
1) D-Glucose 1-phosphate => dTDP-glucose. dTTP + D-Glucose 1-phosphate <=> Diphosphate + dTDP-glucose (R02328, EC 2.7.7.24). Catalysed by glucose-1-phosphate thymidylyltransferase: rfbA (QQG74_13950), rfbA (QQG74_17920).
2) dTDP-glucose => dTDP-4-oxo-6-deoxy-D-glucose. Reaction R06513.
3) dTDP-4-oxo-6-deoxy-D-glucose <=> dTDP-4-dehydro-beta-L-rhamnose (R06514, EC 5.1.3.13). Catalysed by dTDP-4-dehydrorhamnose 3,5-epimerase: rfbC (QQG74_17915).
4) dTDP-4-dehydro-beta-L-rhamnose => dTDP-L-rhamnose. Reaction R02777.

## Further reactions
- D-Glucose 1-phosphate <=> D-Glucose 6-phosphate (R08639, EC 5.4.2.2). Catalysed by phosphoglucomutase: pgm (QQG74_10925).
- D-Glucose 6-phosphate <=> 1D-myo-Inositol 3-phosphate (R07324, EC 5.5.1.4). Catalysed by myo-inositol-1-phosphate synthase: QQG74_24870.
- D-Glucose => D-Glucose 6-phosphate. ATP + D-Glucose <=> ADP + D-Glucose 6-phosphate (R00299, EC 2.7.1.2). Catalysed by glucokinase: QQG74_07170, QQG74_23825.

## Modules complete in this genome
- dTDP-L-Rha biosynthesis, Glc-1P => dTDP-L-Rha (M00793)
